Lactobacillus aviarius strain UMNLAv10 (Tjmoutinho/Lactobacillus): Folate biosynthesis
Organism: Ligilactobacillus aviarius
8 reactions and 3 genes.
The model file names no subsystems; reactions are grouped by the subsystem or pathway that their identifiers have in BiGG, VMH, KEGG or MetaCyc, so a group may be only a fragment of its pathway.

- NADH + H+ + Dihydrobiopterin <-> NAD + Tetrahydrobiopterin in the cytosol. 5,6,7,8-tetrahydrobiopterin:NAD+ oxidoreductase (EC 1.5.1.34, 1.6.99.7), encoded by 1606__SBML_DOT:SBML_DOT__peg_._909.
- NADPH + H+ + Dihydrobiopterin <-> NADP + Tetrahydrobiopterin in the cytosol. 5,6,7,8-tetrahydrobiopterin:NADP+ oxidoreductase (EC 1.5.1.34), encoded by 1606__SBML_DOT:SBML_DOT__peg_._909.
- H2O + GTP -> Formamidopyrimidine nucleoside triphosphate in the cytosol. GTP 8,9-hydrolase (EC 3.5.4.16), encoded by 1606__SBML_DOT:SBML_DOT__peg_._170.
- H2O + Formamidopyrimidine nucleoside triphosphate <-> Formate + H+ + 2,5-Diaminopyrimidine nucleoside triphosphate in the cytosol. formamidopyrimidine nucleoside triphosphate amidohydrolase (EC 3.5.4.16), encoded by 1606__SBML_DOT:SBML_DOT__peg_._170.
- 2,5-Diaminopyrimidine nucleoside triphosphate <-> 2,5-Diamino-6-(5'-triphosphoryl-3',4'-trihydroxy-2'-oxopentyl)- amino-4-oxopyrimidine in the cytosol. 2,5-Diaminopyrimidine nucleoside triphosphate mutase (EC 3.5.4.16), encoded by 1606__SBML_DOT:SBML_DOT__peg_._170.
- 2,5-Diamino-6-(5'-triphosphoryl-3',4'-trihydroxy-2'-oxopentyl)- amino-4-oxopyrimidine -> H2O + 7,8-Dihydroneopterin 3'-triphosphate in the cytosol. 2-Amino-4-hydroxy-6-(erythro-1,2,3-trihydroxypropyl) dihydropteridine triphosphate hydrolase (EC 3.5.4.16), encoded by 1606__SBML_DOT:SBML_DOT__peg_._170.
- ATP + L-Glutamate + Dihydropteroate -> ADP + Phosphate + H+ + Dihydrofolate in the cytosol. 7,8-dihydropteroate:L-glutamate ligase (ADP-forming) (EC 6.3.2.12, 6.3.2.17), encoded by 1606__SBML_DOT:SBML_DOT__peg_._1023 and 1606__SBML_DOT:SBML_DOT__peg_._1023.
- ATP + L-Glutamate + Tetrahydrofolate -> ADP + Phosphate + H+ + THF-L-glutamate in the cytosol. Tetrahydrofolate:L-glutamate gamma-ligase (ADP-forming) (EC 6.3.2.17), encoded by 1606__SBML_DOT:SBML_DOT__peg_._1023 and 1606__SBML_DOT:SBML_DOT__peg_._1023.

Genes: 1606__SBML_DOT:SBML_DOT__peg_._170, 1606__SBML_DOT:SBML_DOT__peg_._909, 1606__SBML_DOT:SBML_DOT__peg_._1023